Porphyrin metabolism - Burkholderia multivorans ATCC BAA-247
KEGG pathway bmul00860
Organism: Burkholderia multivorans ATCC BAA-247 (Prokaryotes > Bacteria > Betaproteobacteria > Burkholderia)
Genes are placed on KEGG's reference pathway by orthology. The organism may not use every step.
Class: Metabolism > Metabolism of cofactors and vitamins

Porphyrins are a group of chemical compounds with the backbone ring structure consisting of four linked pyrrole units. Metal complexes of porphyrins, as well as those of corrinoids with the one-carbon shorter ring structure, play important biological roles. They include iron-containing heme, magnesium-containing chlorophyll, nickel-containing coenzyme F430 and cobalt-containing cobamide (such as vitamin B12 coenzyme) as shown in this map.

Heme biosynthesis, plants and bacteria, glutamate => heme (module M00121, complete in this genome)
1) L-Glutamate => L-Glutamyl-tRNA(Glu). tRNA(Glu) + L-Glutamate + ATP <=> L-Glutamyl-tRNA(Glu) + Diphosphate + AMP (R05578, EC 6.1.1.17). Catalysed by glutamyl-tRNA synthetase: gltX (NP80_2122).
2) L-Glutamyl-tRNA(Glu) => (S)-4-Amino-5-oxopentanoate. L-Glutamyl-tRNA(Glu) + NADPH + H+ <=> (S)-4-Amino-5-oxopentanoate + tRNA(Glu) + NADP+ (R04109, EC 1.2.1.70). Catalysed by glutamyl-tRNA reductase: hemA (NP80_543).
3) (S)-4-Amino-5-oxopentanoate => 5-Aminolevulinate. 5-Aminolevulinate <=> (S)-4-Amino-5-oxopentanoate (R02272, EC 5.4.3.8). Catalysed by glutamate-1-semialdehyde 2,1-aminomutase: hemL (NP80_1050), NP80_3333.
4) 5-Aminolevulinate => Porphobilinogen. 2 5-Aminolevulinate <=> Porphobilinogen + 2 H2O (R00036, EC 4.2.1.24). Catalysed by porphobilinogen synthase: NP80_422.
5) Porphobilinogen => Hydroxymethylbilane. 4 Porphobilinogen + H2O <=> Hydroxymethylbilane + 4 Ammonia (R00084, EC 2.5.1.61). Catalysed by hydroxymethylbilane synthase: hemC (NP80_2569).
6) Hydroxymethylbilane => Uroporphyrinogen III. Hydroxymethylbilane <=> Uroporphyrinogen III + H2O (R03165, EC 4.2.1.75). Catalysed by uroporphyrinogen III methyltransferase / synthase: NP80_2568.
7) Uroporphyrinogen III => Coproporphyrinogen III. Uroporphyrinogen III <=> Coproporphyrinogen III + 4 CO2 (R03197, EC 4.1.1.37). Catalysed by uroporphyrinogen decarboxylase: hemE (NP80_239).
8) Coproporphyrinogen III => Protoporphyrinogen IX. Coproporphyrinogen III + Oxygen <=> Protoporphyrinogen IX + 2 CO2 + 2 H2O (R03220, EC 1.3.3.3). Catalysed by coproporphyrinogen III oxidase: NP80_2418. Alternatively: Coproporphyrinogen III + 2 S-Adenosyl-L-methionine <=> Protoporphyrinogen IX + 2 CO2 + 2 L-Methionine + 2 5'-Deoxyadenosine (R06895, EC 1.3.98.3). Catalysed by oxygen-independent coproporphyrinogen III oxidase: hemN (NP80_920).
9) Protoporphyrinogen IX => Protoporphyrin. Protoporphyrinogen IX + 3 Acceptor <=> Protoporphyrin + 3 Reduced acceptor (R12605, EC 1.3.99.-). Catalysed by protoporphyrinogen IX oxidase: NP80_691.
10) Protoporphyrin => Heme. Protoporphyrin + Fe2+ <=> Heme + 2 H+ (R00310, EC 4.98.1.1). Catalysed by protoporphyrin/coproporphyrin ferrochelatase: hemH (NP80_780).

Cobalamin biosynthesis, cobyrinate a,c-diamide => cobalamin (module M00122, complete in this genome)
1) Cob(II)yrinate a,c diamide => Adenosyl cobyrinate a,c diamide. 2 ATP + 2 Cob(II)yrinate a,c diamide + [Reduced NADPH---hemoprotein reductase] <=> 2 Triphosphate + 2 Adenosyl cobyrinate a,c diamide + [Oxidized NADPH---hemoprotein reductase] (R12184, EC 2.5.1.17). Catalysed by cob(I)alamin adenosyltransferase: NP80_768; cob(I)alamin adenosyltransferase: cobO (NP80_1744).
2) Adenosyl cobyrinate a,c diamide => Adenosyl cobyrinate hexaamide. Adenosyl cobyrinate a,c diamide + 4 L-Glutamine + 4 ATP + 4 H2O <=> Adenosyl cobyrinate hexaamide + 4 L-Glutamate + 4 Orthophosphate + 4 ADP (R05225, EC 6.3.5.10). Catalysed by adenosylcobyric acid synthase: cobQ (NP80_2590).
3) Adenosyl cobyrinate hexaamide => Adenosyl cobinamide. ATP + Adenosyl cobyrinate hexaamide + (R)-1-Aminopropan-2-ol <=> ADP + Orthophosphate + Adenosyl cobinamide (R07302, EC 6.3.1.10). Catalysed by cobalamin biosynthesis protein CobC: NP80_2593; adenosylcobinamide-phosphate synthase: NP80_1175, cobD (NP80_2592).
4) Adenosyl cobinamide => Adenosyl cobinamide phosphate. Adenosyl cobinamide + ATP <=> Adenosyl cobinamide phosphate + ADP (R05221, EC 2.7.1.156). Catalysed by adenosylcobinamide kinase / adenosylcobinamide-phosphate guanylyltransferase: NP80_2591. Alternatively: Adenosyl cobinamide + GTP <=> Adenosyl cobinamide phosphate + GDP (R06558, EC 2.7.1.156). Catalysed by adenosylcobinamide kinase / adenosylcobinamide-phosphate guanylyltransferase: NP80_2591.
- Alternative to steps 3-4: Adenosyl cobyrinate hexaamide => Adenosyl cobinamide phosphate. Adenosyl cobyrinate hexaamide + D-1-Aminopropan-2-ol O-phosphate + ATP <=> Adenosyl cobinamide phosphate + ADP + Orthophosphate (R06529, EC 6.3.1.10). Catalysed by cobalamin biosynthesis protein CobC: NP80_2593; adenosylcobinamide-phosphate synthase: NP80_1175, cobD.
5) Adenosyl cobinamide phosphate => Adenosine-GDP-cobinamide. Adenosyl cobinamide phosphate + GTP <=> Adenosine-GDP-cobinamide + Diphosphate (R05222, EC 2.7.7.62). Catalysed by adenosylcobinamide kinase / adenosylcobinamide-phosphate guanylyltransferase: NP80_2591.
6) New starting compound: Dimethylbenzimidazole => N1-(5-Phospho-alpha-D-ribosyl)-5,6-dimethylbenzimidazole. Nicotinate D-ribonucleotide + Dimethylbenzimidazole <=> Nicotinate + N1-(5-Phospho-alpha-D-ribosyl)-5,6-dimethylbenzimidazole + H+ (R04148, EC 2.4.2.21). Catalysed by nicotinate-nucleotide--dimethylbenzimidazole phosphoribosyltransferase: cobT (NP80_2597).
7) N1-(5-Phospho-alpha-D-ribosyl)-5,6-dimethylbenzimidazole => alpha-Ribazole. N1-(5-Phospho-alpha-D-ribosyl)-5,6-dimethylbenzimidazole + H2O <=> alpha-Ribazole + Orthophosphate (R04594, EC 3.1.3.73). Catalysed by alpha-ribazole phosphatase: cobC (NP80_2595).
8) Adenosine-GDP-cobinamide + alpha-Ribazole => Cobamide coenzyme. Cobamide coenzyme + GMP <=> Adenosine-GDP-cobinamide + alpha-Ribazole (R05223, EC 2.7.8.26). Catalysed by adenosylcobinamide-GDP ribazoletransferase: NP80_2596.

Cobalamin biosynthesis, anaerobic, uroporphyrinogen III => sirohydrochlorin => cobyrinate a,c-diamide (module M00924, partly present)
1) Uroporphyrinogen III => Precorrin 2. 2 S-Adenosyl-L-methionine + Uroporphyrinogen III <=> 2 S-Adenosyl-L-homocysteine + Precorrin 2 (R03194, EC 2.1.1.107). Catalysed by uroporphyrin-III C-methyltransferase: cobA (NP80_1746), cobA (NP80_2614), cobA (NP80_4470); uroporphyrinogen III methyltransferase / synthase: NP80_2568.
2) Precorrin 2 => Sirohydrochlorin. Reaction R03947. No gene is listed for this step.
3) Sirohydrochlorin => Cobalt-sirohydrochlorin. Sirohydrochlorin + Cobalt ion <=> Cobalt-sirohydrochlorin + 2 H+ (R05807, EC 4.99.1.3). Catalysed by sirohydrochlorin cobaltochelatase: NP80_2613.
4) Cobalt-sirohydrochlorin => Cobalt-factor III. Cobalt-sirohydrochlorin + S-Adenosyl-L-methionine <=> Cobalt-factor III + S-Adenosyl-L-homocysteine (R05808, EC 2.1.1.151). Catalysed by precorrin-2/cobalt-factor-2 C20-methyltransferase: cobI (NP80_1762).
5) Cobalt-factor III => Cobalt-precorrin 4. S-Adenosyl-L-methionine + Cobalt-factor III + Reduced acceptor <=> S-Adenosyl-L-homocysteine + Cobalt-precorrin 4 + Acceptor (R11580, EC 2.1.1.272). Catalysed by cobalt-precorrin 5A hydrolase / cobalt-factor III methyltransferase / precorrin-3B C17-methyltransferase: cobJ (NP80_1761).
6) Cobalt-precorrin 4 => Cobalt-precorrin 5A. Cobalt-precorrin 4 + S-Adenosyl-L-methionine <=> Cobalt-precorrin 5A + S-Adenosyl-L-homocysteine (R05810, EC 2.1.1.271). Catalysed by precorrin-4/cobalt-precorrin-4 C11-methyltransferase: cobM (NP80_1768).
7) Cobalt-precorrin 5A => Cobalt-precorrin 5B. Cobalt-precorrin 5A + H2O <=> Cobalt-precorrin 5B + Acetaldehyde (R07772, EC 3.7.1.12). Catalysed by cobalt-precorrin 5A hydrolase: NP80_1745; cobalt-precorrin 5A hydrolase / cobalt-factor III methyltransferase / precorrin-3B C17-methyltransferase: cobJ.
8) Cobalt-precorrin 5B => Cobalt-precorrin 6. Cobalt-precorrin 5B + S-Adenosyl-L-methionine <=> Cobalt-precorrin 6 + S-Adenosyl-L-homocysteine (R07773, EC 2.1.1.195). Catalysed by cobalt-precorrin-5B (C1)-methyltransferase: cbiD (NP80_1766).
9) Cobalt-precorrin 6 => Cobalt-dihydro-precorrin 6. Cobalt-precorrin 6 + NADH + H+ <=> Cobalt-dihydro-precorrin 6 + NAD+ (R05812, EC 1.3.1.106). Catalysed by precorrin-6A/cobalt-precorrin-6A reductase: NP80_1767.
10) Cobalt-dihydro-precorrin 6 => Cobalt-precorrin 7. Cobalt-dihydro-precorrin 6 + S-Adenosyl-L-methionine <=> Cobalt-precorrin 7 + S-Adenosyl-L-homocysteine + CO2 (R07774, EC 2.1.1.196). Catalysed by precorrin-6B C5,15-methyltransferase / cobalt-precorrin-6B C5,C15-methyltransferase: cbiT (NP80_1765).
11) Cobalt-precorrin 7 => Cobalt-precorrin 8. Cobalt-precorrin 7 + S-Adenosyl-L-methionine <=> Cobalt-precorrin 8 + S-Adenosyl-L-homocysteine (R07775, EC 2.1.1.289). Catalysed by precorrin-6B C5,15-methyltransferase / cobalt-precorrin-6B C5,C15-methyltransferase: cbiT.
12) Cobalt-precorrin 8 <=> Cobyrinate (R05814, EC 5.4.99.60). Catalysed by precorrin-8X/cobalt-precorrin-8 methylmutase: NP80_1763.
13) Cobyrinate => Cob(II)yrinate a,c diamide. Cobyrinate + 2 L-Glutamine + 2 ATP + 2 H2O <=> Cob(II)yrinate a,c diamide + 2 L-Glutamate + 2 ADP + 2 Orthophosphate (R05815, EC 6.3.5.11). Catalysed by cobyrinic acid a,c-diamide synthase: NP80_1743.

Cobalamin biosynthesis, aerobic, uroporphyrinogen III => precorrin 2 => cobyrinate a,c-diamide (module M00925, partly present)
1) Uroporphyrinogen III => Precorrin 2. Reaction R03194 (cobA, NP80_2568), as in step 1 of module M00924.
2) Precorrin 2 => Precorrin 3A. S-Adenosyl-L-methionine + Precorrin 2 <=> S-Adenosyl-L-homocysteine + Precorrin 3A + H+ (R03948, EC 2.1.1.130). Catalysed by precorrin-2/cobalt-factor-2 C20-methyltransferase: cobI.
3) Precorrin 3A => Precorrin 3B. Precorrin 3A + Oxygen + NADH + H+ <=> Precorrin 3B + NAD+ + H2O (R05217, EC 1.14.13.83). Catalysed by precorrin-3B synthase: cobG (NP80_1764).
4) Precorrin 3B => Precorrin 4. S-Adenosyl-L-methionine + Precorrin 3B <=> S-Adenosyl-L-homocysteine + Precorrin 4 (R05180, EC 2.1.1.131). Catalysed by cobalt-precorrin 5A hydrolase / cobalt-factor III methyltransferase / precorrin-3B C17-methyltransferase: cobJ.
5) Precorrin 4 => Precorrin 5. S-Adenosyl-L-methionine + Precorrin 4 <=> S-Adenosyl-L-homocysteine + Precorrin 5 (R05181, EC 2.1.1.133). Catalysed by precorrin-4/cobalt-precorrin-4 C11-methyltransferase: cobM.
6) Precorrin 5 => Precorrin 6X. Reaction R05219. No gene is listed for this step.
7) Precorrin 6X => Precorrin 6Y. Precorrin 6Y + NADP+ <=> Precorrin 6X + NADPH + H+ (R05150, EC 1.3.1.54). Catalysed by precorrin-6A/cobalt-precorrin-6A reductase: NP80_1767.
8) Precorrin 6Y => Precorrin 8X. 2 S-Adenosyl-L-methionine + Precorrin 6Y <=> 2 S-Adenosyl-L-homocysteine + Precorrin 8X + CO2 (R05149, EC 2.1.1.132). Catalysed by precorrin-6B C5,15-methyltransferase / cobalt-precorrin-6B C5,C15-methyltransferase: cbiT.
9) Precorrin 8X <=> Hydrogenobyrinate (R05177, EC 5.4.99.61). Catalysed by precorrin-8X/cobalt-precorrin-8 methylmutase: NP80_1763.
10) Hydrogenobyrinate => Hydrogenobyrinate a,c diamide. Hydrogenobyrinate + 2 L-Glutamine + 2 ATP + 2 H2O <=> Hydrogenobyrinate a,c diamide + 2 Orthophosphate + 2 L-Glutamate + 2 ADP (R05224, EC 6.3.5.9). Catalysed by cobyrinic acid a,c-diamide synthase: NP80_1743.
11) Hydrogenobyrinate a,c diamide => Cob(II)yrinate a,c diamide. Hydrogenobyrinate a,c diamide + Cobalt ion + ATP + H2O <=> Cob(II)yrinate a,c diamide + Orthophosphate + ADP + H+ (R05227, EC 6.6.1.2). Catalysed by cobaltochelatase CobN: cobN (NP80_1749); cobaltochelatase CobS: NP80_4100; cobaltochelatase CobT: NP80_4101.

Further reactions
- Coproporphyrin III => Fe-coproporphyrin III. Fe-coproporphyrin III + 2 H+ <=> Coproporphyrin III + Fe2+ (R11329, EC 4.99.1.9). Catalysed by protoporphyrin/coproporphyrin ferrochelatase: hemH.
- Cob(I)yrinate a,c diamide => Adenosyl cobyrinate a,c diamide. Cob(I)yrinate a,c diamide + ATP <=> Adenosyl cobyrinate a,c diamide + Triphosphate (R05220, EC 2.5.1.17). Catalysed by cob(I)alamin adenosyltransferase: NP80_768; cob(I)alamin adenosyltransferase: cobO.
- Uroporphyrinogen I => Coproporphyrinogen I. Uroporphyrinogen I <=> Coproporphyrinogen I + 4 CO2 (R04972, EC 4.1.1.37). Catalysed by uroporphyrinogen decarboxylase: hemE.
- Protoporphyrin => Magnesium protoporphyrin. ATP + Protoporphyrin + Magnesium cation + H2O <=> ADP + Orthophosphate + Magnesium protoporphyrin + 2 H+ (R03877, EC 6.6.1.1). Catalysed by magnesium chelatase subunit I: NP80_1750.
- Fe2+ => Fe3+. Oxygen + 4 Fe2+ + 4 H+ <=> 4 Fe3+ + 2 H2O (R00078, EC 1.16.3.1). Catalysed by bacterioferritin: NP80_1632, bfr (NP80_2311).
- Heme => Heme O. Heme + H2O + trans,trans-Farnesyl diphosphate <=> Heme O + Diphosphate (R07411, EC 2.5.1.141). Catalysed by heme o synthase: cyoE (NP80_2953).
- Heme O => Heme A. Heme O + H2O + 2 Acceptor <=> Heme A + 2 Reduced acceptor (R07412, EC 1.17.99.9). Catalysed by heme a synthase: NP80_2954.
- Heme => Biliverdin-IX-delta + Fe2+. Heme + 3 Reduced acceptor + 3 Oxygen <=> Biliverdin-IX-delta + CO + Fe2+ + 3 Acceptor + 3 H2O (R11816, EC 1.14.99.58). Catalysed by heme oxygenase (biliverdin-IX-beta and delta-forming): NP80_321.
- Heme => Biliverdin-IX-beta + Fe2+. Heme + 3 Reduced acceptor + 3 Oxygen <=> Biliverdin-IX-beta + CO + Fe2+ + 3 Acceptor + 3 H2O (R11817, EC 1.14.99.58). Catalysed by heme oxygenase (biliverdin-IX-beta and delta-forming): NP80_321.
- Cob(I)alamin => Cobamide coenzyme. ATP + Cob(I)alamin <=> Triphosphate + Cobamide coenzyme (R01492, EC 2.5.1.17). Catalysed by cob(I)alamin adenosyltransferase: NP80_768; cob(I)alamin adenosyltransferase: cobO.
- Cobinamide => Adenosyl cobinamide. ATP + Cobinamide <=> Triphosphate + Adenosyl cobinamide (R07268, EC 2.5.1.17). Catalysed by cob(I)alamin adenosyltransferase: NP80_768; cob(I)alamin adenosyltransferase: cobO.

Compounds on the reference map, across all species
L-Glutamate; Heme; Glycine; L-Threonine; Cobamide coenzyme; 5-Aminolevulinate; Bilirubin; Biliverdin; Cytochrome c; Cob(II)alamin; Siroheme; Cob(I)alamin; Porphobilinogen; Aquacob(III)alamin; Hydroxymethylbilane; Uroporphyrinogen III; Protoporphyrinogen IX; Hemoglobin; Chlorophyllide; Protoporphyrin; Precorrin 2; Uroporphyrin III; 4,5-Dioxopentanoate; Cyanocobalamin; Protochlorophyllide; L-Glutamyl-tRNA(Glu); Transferrin[Fe(II)]2; Dimethylbenzimidazole; Transferrin[Fe(III)]2; (R)-1-Aminopropan-2-ol; Coproporphyrinogen III; Aminoimidazole ribotide; Magnesium protoporphyrin; (S)-4-Amino-5-oxopentanoate; D-1-Aminopropan-2-ol O-phosphate; Magnesium protoporphyrin monomethyl ester; N1-(5-Phospho-alpha-D-ribosyl)-5,6-dimethylbenzimidazole; Chlorophyll a; Chlorophyll b; Uroporphyrinogen I; Uroporphyrin I; Coproporphyrinogen I; Coproporphyrin I; Coproporphyrin III; Precorrin 3A; Cobyrinate; Cobinamide; alpha-Ribazole; Coenzyme F430; Sirohydrochlorin; Apoferritin; Apotransferrin; Oxyhemoglobin; Myoglobin; Cytochrome a; Catalase; Peroxidase; (3Z)-Phycocyanobilin; Bilirubin beta-diglucuronide; L-Urobilinogen; I-Urobilinogen; D-Urobilinogen; L-Urobilin; Urobilin; D-Urobilin; Pheophytin a; Bacteriopheophytin; (3Z)-Phycoerythrobilin; (3Z)-Phytochromobilin; Precorrin 6Y; Precorrin 6X; Hydrogenobyrinate; Precorrin 3B; Precorrin 4; Precorrin 8X; Precorrin 5; Hydrogenobyrinate a,c diamide; Cob(II)yrinate a,c diamide; Cob(I)yrinate a,c diamide; Adenosyl cobyrinate a,c diamide; Adenosyl cobyrinate hexaamide; Adenosyl cobinamide; Adenosyl cobinamide phosphate; Adenosine-GDP-cobinamide; Bacteriochlorophyll a; Bacteriochlorophyll b; Cobalt-sirohydrochlorin; Cobalt-precorrin 4; Cobalt-precorrin 6; Cobalt-dihydro-precorrin 6; Cobalt-precorrin 8; 15,16-Dihydrobiliverdin; 13(1)-Hydroxy-magnesium-protoporphyrin IX 13-monomethyl ester; 13(1)-Oxo-magnesium-protoporphyrin IX 13-monomethyl ester; Divinylprotochlorophyllide; Divinyl chlorophyllide a; Divinylchlorophyll a; Zn-Bacteriochlorophyll a; L-Threonine O-3-phosphate; Fe2+; Fe3+; Heme A; Heme O; Cobalt-precorrin 5A; Cobalt-precorrin 5B; Cobalt-precorrin 7; 7(1)-Hydroxychlorophyllide a; Chlorophyllide b; Cobalt-factor III; Pheophorbide a; Red chlorophyll catabolite; Pyropheophorbide a; Primary fluorescent chlorophyll catabolite; 7(1)-Hydroxychlorophyll a; 3-Vinylbacteriochlorophyllide a; 3-Hydroxyethylbacteriochlorophyllide a; 3-Hydroxyethylchlorophyllide a; Bacteriochlorophyllide a; Bacteriochlorophyllide b; 8-Ethyl-12-methyl-3-vinylbacteriochlorophyllide d; Bacteriochlorophyllide d; Bacteriochlorophyllide c; Bacteriochlorophyll d; Bacteriochlorophyll c; Ferritin; 5-Oxo-delta-bilirubin; Geranylgeranyl bacteriochlorophyllide a; Fe-coproporphyrin III; 8,12-Diethyl-3-vinylbacteriochlorophyllide d; 12-Ethyl-8-propyl-3-vinylbacteriochlorophyllide d; 12-Ethyl-8-isobutyl-3-vinylbacteriochlorophyllide d; 8-Ethyl-12-methylbacteriochlorophyllide d; 8,12-Diethylbacteriochlorophyllide d; 12-Ethyl-8-propylbacteriochlorophyllide d; 12-Ethyl-8-isobutylbacteriochlorophyllide d; Geranylgeranyl bacteriochlorophyllide b; Nickel-sirohydrochlorin; Nickel-sirohydrochlorin a,c-diamide; 15,17(3)-Seco-F430-17(3)-acid; Bacteriochlorophyllide e; Biliverdin-IX-delta; Biliverdin-IX-beta; 5-Hydroxybenzimidazole; 12,18-Didecarboxysiroheme; Dihydro-heme d1; Heme d1; 5-Methoxybenzimidazole; 5-Methoxy-6-methylbenzimidazole

Modules complete in this genome
- Heme biosynthesis, plants and bacteria, glutamate => heme (M00121)
- Cobalamin biosynthesis, cobyrinate a,c-diamide => cobalamin (M00122)

Related pathways
- Purine metabolism; Alanine, aspartate and glutamate metabolism; Glycine, serine and threonine metabolism; Riboflavin metabolism
